KBase model GCF_000341355.1: Citrate cycle (TCA cycle)
Organism: Bartonella australis AUST/NH1
11 reactions and 9 genes.
The model file names no subsystems; reactions are grouped by the subsystem or pathway that their identifiers have in BiGG, VMH, KEGG or MetaCyc, so a group may be only a fragment of its pathway.

1. (S)-malate:NAD+ oxidoreductase (rxn00248_c0), EC 1.1.1.299, 1.1.1.37
   NAD + L-Malate ⇌ NADH + Oxaloacetate + H+  (cytosol)
   Genes: BANH1_RS06930

2. acetyl-CoA:oxaloacetate C-acetyltransferase (thioester-hydrolysing) (rxn00256_c0), EC 2.3.3.1, 2.3.3.16, 2.3.3.3
   H2O + Acetyl-CoA + Oxaloacetate → CoA + H+ + Citrate  (cytosol)
   Genes: BANH1_RS02950

3. citrate hydro-lyase (cis-aconitate-forming) (rxn00974_c0), EC 4.2.1.3, 4.2.1.4
   Citrate ⇌ H2O + cis-Aconitate  (cytosol)
   Genes: BANH1_RS00620

4. isocitrate hydro-lyase (cis-aconitate-forming) (rxn01388_c0), EC 4.2.1.3
   Isocitrate ⇌ H2O + cis-Aconitate  (cytosol)
   Genes: BANH1_RS00620

5. Succinate:CoA ligase (ADP-forming) (rxn00285_c0), EC 6.2.1.5
   ATP + CoA + Succinate ⇌ ADP + Phosphate + Succinyl-CoA  (cytosol)
   Genes: BANH1_RS06920 and BANH1_RS06925

6. succinyl-CoA:enzyme N6-(dihydrolipoyl)lysine S-succinyltransferase (rxn01872_c0), EC 2.3.1.61
   Succinyl-CoA + Dihydrolipoamide ⇌ CoA + S-Succinyldihydrolipoamide  (cytosol)
   Genes: BANH1_RS06910

7. 3-Carboxy-1-hydroxypropyl-ThPP:lipoamde (rxn02376_c0), EC 1.2.4.2
   Lipoamide + 3-Carboxy-1-hydroxypropyl-ThPP ⇌ TPP + S-Succinyldihydrolipoamide  (cytosol)
   Genes: BANH1_RS06915

8. 2-Oxoglutarate:Thiamin diphosphate 2-oxidoreductase(decarboxylating (rxn00441_c0), EC 1.2.4.2
   2-Oxoglutarate + TPP + H+ → CO2 + 3-Carboxy-1-hydroxypropyl-ThPP  (cytosol)
   Genes: BANH1_RS06915

9. (S)-malate hydro-lyase (fumarate-forming) (rxn00799_c0), EC 4.2.1.2
   L-Malate ⇌ H2O + Fumarate  (cytosol)
   Genes: BANH1_RS05700

10. Isocitrate:NADP+ oxidoreductase (decarboxylating) (rxn01387_c0), EC 1.1.1.42
   NADP + Isocitrate ⇌ NADPH + H+ + Oxalosuccinate  (cytosol)
   Genes: BANH1_RS03960

11. oxalosuccinate carboxy-lyase (2-oxoglutarate-forming) (rxn00199_c0), EC 1.1.1.42, 4.1.1.-
   H+ + Oxalosuccinate → CO2 + 2-Oxoglutarate  (cytosol)
   Genes: BANH1_RS03960

Genes: BANH1_RS03960, BANH1_RS06915, BANH1_RS06910, BANH1_RS06930, BANH1_RS06920, BANH1_RS06925, BANH1_RS05700, BANH1_RS00620, BANH1_RS02950